Riboflavin metabolism in Streptomyces scabies (strain 87.22)
Subsystem of Path2Models BMID000000140210, a genome-scale metabolic model of Streptomyces scabies (strain 87.22). It holds 14 reactions and 18 genes.
The model assigns no subsystems; reactions are grouped by the KEGG pathway of their KEGG reaction, so a group may be only a fragment of its pathway. Arrows are two-way because the pipeline did not curate directions.

1. Hydroquinone:oxygen oxidoreductase, EC 1.14.18.1
   2 H2O + 2 1,4-benzoquinone <=> 2 hydroquinone + dioxygen  (intracellular)
   Genes: SCAB_59241 or SCAB_85681

2. ATP:FMN adenylyltransferase, EC 2.7.7.2
   H(+) + ATP + flavin mononucleotide <=> diphosphate(3-) + FAD  (intracellular)
   Genes: SCAB_25301 or MetaCyc_GJ76_2424_MONOMER

3. GTP 7,8-8,9-dihydrolase (diphosphate-forming), EC 3.5.4.25
   3 H2O + GTP <=> 2 H(+) + diphosphate(3-) + formate + 2,5-diamino-4-hydroxy-6-(5-phosphonatoribosylamino)pyrimidine(3-)  (intracellular)
   Genes: SCAB_15891 or SCAB_49001 or SCAB_75621 or MetaCyc_GJ76_1508_MONOMER or MetaCyc_GJ76_4783_MONOMER or MetaCyc_GJ76_7409_MONOMER

4. 2,5-Diamino-6-hydroxy-4-(5-phosphoribosylamino)-pyrimidine 2-aminohydrolase, EC 3.5.4.26
   H(+) + H2O + 2,5-diamino-4-hydroxy-6-(5-phosphonatoribosylamino)pyrimidine(3-) <=> NH4(+) + 5-amino-6-(5-phospho-D-ribosylamino)uracil  (intracellular)

5. 5-amino-6-(5-phosphoribitylamino)uracil:NADP+ 1'-oxidoreductase, EC 1.1.1.193
   H(+) + 5-amino-6-(5-phospho-D-ribosylamino)uracil + NADPH <=> 5-amino-6-(5-phospho-D-ribitylamino)uracil + NADP(+)  (intracellular)
   Genes: SCAB_48981

6. R07280, EC 3.1.3.-
   5-amino-6-(D-ribitylamino)uracil + phosphate <=> 5-amino-6-(5-phospho-D-ribitylamino)uracil + H2O  (intracellular)

7. FMNH2:NADP+ oxidoreductase, EC 1.5.1.-, 1.5.1.29, 1.5.1.38, 1.5.1.39
   2 H(+) + flavin mononucleotide + NADPH <=> FMNH2 + NADP(+)  (intracellular)
   Genes: SCAB_38821 or SCAB_85181 or MetaCyc_GJ76_8338_MONOMER

8. FMNH2:NAD+ oxidoreductase, EC 1.5.1.-, 1.5.1.29, 1.5.1.39, 1.5.1.41, 1.5.1.42
   2 H(+) + NADH(2-) + flavin mononucleotide <=> FMNH2 + NAD(+)  (intracellular)
   Genes: SCAB_38821 or SCAB_85181

9. D-ribulose 5-phosphate formate-lyase (L-3,4-dihydroxybutan-2-one 4-phosphate-forming), EC 4.1.99.12
   H(+) + 1-deoxy-L-glycero-tetrulose 4-phosphate + formate <=> D-ribulose 5-phosphate(2-)  (intracellular)
   Genes: SCAB_75621 or MetaCyc_GJ76_7409_MONOMER

10. ATP:riboflavin 5'-phosphotransferase, EC 2.7.1.26
   H(+) + flavin mononucleotide + ADP <=> riboflavin + ATP  (intracellular)
   Genes: SCAB_25301 or MetaCyc_GJ76_2424_MONOMER

11. 6,7-Dimethyl-8-(1-D-ribityl)lumazine:6,7-dimethyl-8-(1-D-ribityl)lumazine 2,3-butanediyltransferase, EC 2.5.1.9
   H(+) + riboflavin + 5-amino-6-(D-ribitylamino)uracil <=> H(+) + 2 6,7-dimethyl-8-(1-D-ribityl)lumazine  (intracellular)
   Genes: SCAB_75601 or MetaCyc_GJ76_7407_MONOMER

12. 5-amino-6-(D-ribitylamino)uracil butanedionetransferase, EC 2.5.1.78, 2.5.1.9
   H(+) + 6,7-dimethyl-8-(1-D-ribityl)lumazine + 2 H2O + phosphate <=> H(+) + 1-deoxy-L-glycero-tetrulose 4-phosphate + 5-amino-6-(D-ribitylamino)uracil  (intracellular)
   Genes: SCAB_75631 or MetaCyc_GJ76_7410_MONOMER

13. CTP:riboflavin 5'-phosphotransferase, EC 2.7.1.161
   H(+) + CDP + flavin mononucleotide <=> riboflavin + CTP(3-)  (intracellular)
   Genes: SCAB_25301

14. GTP 8,9-hydrolase (phosphate-forming), EC 3.5.4.29
   3 H2O + GTP <=> 2 H(+) + 2-amino-5-formylamino-6-(1-D-ribosylamino)pyrimidin-4(3H)-one 5'-phosphate + 2 phosphate  (intracellular)
   Genes: MetaCyc_GJ76_4783_MONOMER

Genes: SCAB_75621, MetaCyc_GJ76_7409_MONOMER, SCAB_59241, SCAB_85681, SCAB_25301, MetaCyc_GJ76_2424_MONOMER, SCAB_15891, SCAB_49001, MetaCyc_GJ76_1508_MONOMER, MetaCyc_GJ76_4783_MONOMER, SCAB_48981, SCAB_75631, MetaCyc_GJ76_7410_MONOMER, SCAB_75601, MetaCyc_GJ76_7407_MONOMER, SCAB_38821, SCAB_85181, MetaCyc_GJ76_8338_MONOMER